A KEGG organism pathway
Organism: Chloroflexus aurantiacus Y-400-fl (Prokaryotes > Bacteria > Chloroflexota > Chloroflexus) (part 2 of 2)
Projected from a reference pathway through KEGG orthologs, so not all of it need apply to this organism.

Further reactions:
  5,10-Methylenetetrahydrofolate <=> 5-Methyltetrahydrofolate. 5-Methyltetrahydrofolate + NAD+ <=> 5,10-Methylenetetrahydrofolate + NADH + H+ (R07168, EC 1.5.1.54). Catalysed by methylenetetrahydrofolate reductase (NADH): Chy400_1580.
  Maleamate <=> Maleic acid. Maleic acid + Ammonia <=> Maleamate + H2O (R03540, EC 3.5.1.107). Catalysed by maleamate amidohydrolase: Chy400_2435.
  (2R)-3-Sulfolactate <=> 3-Sulfopyruvate. (2R)-3-Sulfolactate + NAD+ <=> 3-Sulfopyruvate + NADH + H+ (R07136, EC 1.1.1.37). Catalysed by malate dehydrogenase: Chy400_0980.
  D-Glyceraldehyde <=> D-Glycerate. D-Glyceraldehyde + H2O + Oxidized ferredoxin <=> D-Glycerate + H+ + Reduced ferredoxin (R08571, EC 1.2.7.5). Catalysed by aldehyde:ferredoxin oxidoreductase: Chy400_1666.
  L-Aspartate <=> 4-Phospho-L-aspartate. ATP + L-Aspartate <=> ADP + 4-Phospho-L-aspartate (R00480, EC 2.7.2.4). Catalysed by aspartate kinase: Chy400_2118.
  4-Phospho-L-aspartate <=> L-Aspartate 4-semialdehyde. L-Aspartate 4-semialdehyde + Orthophosphate + NADP+ <=> 4-Phospho-L-aspartate + NADPH + H+ (R02291, EC 1.2.1.11). Catalysed by aspartate-semialdehyde dehydrogenase: Chy400_0231.
  D-Fructose 6-phosphate <=> D-Fructose 1,6-bisphosphate. ATP + D-Fructose 6-phosphate <=> ADP + D-Fructose 1,6-bisphosphate (R00756, EC 2.7.1.11). Catalysed by 6-phosphofructokinase 1: Chy400_0944; ATP-dependent phosphofructokinase / diphosphate-dependent phosphofructokinase: Chy400_0274.
  3-(Methylthio)propanoate <=> 3-(Methylthio)propanoyl-CoA. ATP + 3-(Methylthio)propanoate + CoA <=> AMP + Diphosphate + 3-(Methylthio)propanoyl-CoA (R10820, EC 6.2.1.44). Catalysed by 3-(methylthio)propionyl---CoA ligase: Chy400_2040.
  Nitrite <=> Nitric oxide. Nitric oxide + H2O + Ferricytochrome c <=> Nitrite + Ferrocytochrome c + H+ (R00783, EC 1.7.2.1). Catalysed by nitrite reductase (NO-forming): Chy400_1706.
  Nitrite <=> Nitric oxide. Nitric oxide + H2O + Oxidized azurin <=> Nitrite + Reduced azurin + H+ (R00785, EC 1.7.2.1). Catalysed by nitrite reductase (NO-forming): Chy400_1706.
  Thiosulfate <=> Tetrathionate. 2 Thiosulfate + Decylubiquinone <=> Tetrathionate + Decylubiquinol (R07177, EC 1.8.5.2). Catalysed by thiosulfate dehydrogenase (quinone) large subunit: Chy400_3276, Chy400_3733.
  (Z)-But-2-ene-1,2,3-tricarboxylate <=> (2S,3R)-3-Hydroxybutane-1,2,3-tricarboxylate. (2S,3R)-3-Hydroxybutane-1,2,3-tricarboxylate <=> (Z)-But-2-ene-1,2,3-tricarboxylate + H2O (R04425, EC 4.2.1.99). Catalysed by aconitate hydratase A / 2-methylisocitrate dehydratase: Chy400_3402.
  Acetate <=> Acetyl-CoA. ATP + Acetate + CoA <=> ADP + Acetyl-CoA + Orthophosphate (R00229, EC 6.2.1.13). Catalysed by acetate---CoA ligase (ADP-forming): Chy400_4237.
  Glycolate <=> Glyoxylate. Glycolate + Oxygen <=> Glyoxylate + Hydrogen peroxide (R00475, EC 1.1.3.15). Catalysed by glycolate dehydrogenase FAD-linked subunit: Chy400_1255, Chy400_2298; glycolate dehydrogenase FAD-binding subunit: Chy400_1254, Chy400_2299; glycolate dehydrogenase iron-sulfur subunit: Chy400_2301.
  Glycolate <=> Glyoxylate. Glycolate + Acceptor <=> Glyoxylate + Reduced acceptor (R00476, EC 1.1.99.14). Catalysed by glycolate dehydrogenase FAD-linked subunit: Chy400_1255, Chy400_2298; glycolate dehydrogenase FAD-binding subunit: Chy400_1254, Chy400_2299; glycolate dehydrogenase iron-sulfur subunit: Chy400_2301.
  Glycolate <=> Glyoxylate. Glycolate + NAD+ <=> Glyoxylate + NADH + H+ (R00717, EC 1.1.1.26). Catalysed by glyoxylate reductase: Chy400_0891.
  Fumarate + Acetoacetate <=> 4-Fumarylacetoacetate. Acetoacetate + Fumarate <=> 4-Fumarylacetoacetate + H2O (R01364, EC 3.7.1.2). Catalysed by fumarylacetoacetase: Chy400_2710.
  (S)-Malate <=> Glyoxylate. (S)-Malate + CoA <=> Acetyl-CoA + H2O + Glyoxylate (R00472, EC 2.3.3.9). Catalysed by malate synthase: Chy400_3214.
  Pyruvate <=> Phosphoenolpyruvate. ATP + Pyruvate <=> ADP + Phosphoenolpyruvate (R00200, EC 2.7.1.40). Catalysed by pyruvate kinase: Chy400_3375.
  Phosphoenolpyruvate <=> Enolpyruvoyl-2-diphospho-5'-guanosine. Phosphoenolpyruvate + GTP <=> Enolpyruvoyl-2-diphospho-5'-guanosine + Diphosphate (R12646, EC 2.7.7.105). Catalysed by 2-phospho-L-lactate/phosphoenolpyruvate guanylyltransferase: Chy400_0217.
  Enolpyruvoyl-2-diphospho-5'-guanosine + 7,8-Didemethyl-8-hydroxy-5-deazariboflavin <=> Dehydro coenzyme F420-0. Enolpyruvoyl-2-diphospho-5'-guanosine + 7,8-Didemethyl-8-hydroxy-5-deazariboflavin <=> GMP + Dehydro coenzyme F420-0 (R12648, EC 2.7.8.28). Catalysed by LPPG:FO 2-phospho-L-lactate transferase: Chy400_0218.
  Pyruvate <=> Acetyl-CoA. Pyruvate + CoA + NAD+ <=> Acetyl-CoA + CO2 + NADH + H+ (R00209, EC 1.2.1.104). Catalysed by pyruvate dehydrogenase E1 component subunit alpha: Chy400_2127; pyruvate dehydrogenase E1 component subunit beta: Chy400_2128; pyruvate dehydrogenase E1 component: Chy400_3037; dihydrolipoyl dehydrogenase: Chy400_3076; pyruvate dehydrogenase E2 component (dihydrolipoyllysine-residue acetyltransferase): Chy400_1455, Chy400_2129.
  Pyruvate + Succinate semialdehyde <=> 2,4-Dihydroxyhept-2-enedioate. Succinate semialdehyde + Pyruvate <=> 2,4-Dihydroxyhept-2-enedioate (R01647, EC 4.1.2.52). Catalysed by 4-hydroxy-2-oxoheptanedioate aldolase: Chy400_1704.
  Succinate semialdehyde <=> Succinate. Succinate semialdehyde + NAD+ + H2O <=> Succinate + NADH + H+ (R00713, EC 1.2.1.16). Catalysed by succinate-semialdehyde dehydrogenase / glutarate-semialdehyde dehydrogenase: Chy400_1499.
  Succinate semialdehyde <=> Succinate. Succinate semialdehyde + NADP+ + H2O <=> Succinate + NADPH + H+ (R00714, EC 1.2.1.16, 1.2.1.79). Catalysed by succinate-semialdehyde dehydrogenase / glutarate-semialdehyde dehydrogenase: Chy400_1499.
  Oxaloacetate <=> Phosphoenolpyruvate. GTP + Oxaloacetate <=> GDP + Phosphoenolpyruvate + CO2 (R00431, EC 4.1.1.32). Catalysed by phosphoenolpyruvate carboxykinase (GTP): Chy400_2513.
  Oxaloacetate <=> Phosphoenolpyruvate. ITP + Oxaloacetate <=> IDP + Phosphoenolpyruvate + CO2 (R00726, EC 4.1.1.32). Catalysed by phosphoenolpyruvate carboxykinase (GTP): Chy400_2513.
  L-Glutamate <=> L-Glutamine. 2 L-Glutamate + 2 Oxidized ferredoxin <=> L-Glutamine + 2-Oxoglutarate + 2 Reduced ferredoxin + 2 H+ (R00021, EC 1.4.7.1). Catalysed by glutamate synthase (ferredoxin): Chy400_3517.
  L-Glutamate <=> 2-Oxoglutarate. L-Glutamate + NAD+ + H2O <=> 2-Oxoglutarate + Ammonia + NADH + H+ (R00243, EC 1.4.1.3). Catalysed by glutamate dehydrogenase (NAD(P)+): Chy400_1839, Chy400_2231.
  2-Oxoglutarate <=> Succinyl-CoA. 2-Oxoglutarate + CoA + NAD+ <=> Succinyl-CoA + CO2 + NADH + H+ (R08549, EC 1.2.1.105). Catalysed by 2-oxoglutarate dehydrogenase E1 component: Chy400_4019; dihydrolipoyl dehydrogenase: Chy400_3076; 2-oxoglutarate dehydrogenase E2 component (dihydrolipoamide succinyltransferase): Chy400_4018.
  4-Aminobutanoate <=> Succinate semialdehyde. 4-Aminobutanoate + 2-Oxoglutarate <=> Succinate semialdehyde + L-Glutamate (R01648, EC 2.6.1.19). Catalysed by 4-aminobutyrate aminotransferase: Chy400_1861; 4-aminobutyrate aminotransferase / (S)-3-amino-2-methylpropionate transaminase / 5-aminovalerate transaminase: Chy400_3624.
  L-Glutamate <=> L-Glutamyl-tRNA(Glu). tRNA(Glu) + L-Glutamate + ATP <=> L-Glutamyl-tRNA(Glu) + Diphosphate + AMP (R05578, EC 6.1.1.17). Catalysed by glutamyl-tRNA synthetase: Chy400_1668.
  L-Glutamyl-tRNA(Glu) <=> (S)-4-Amino-5-oxopentanoate. L-Glutamyl-tRNA(Glu) + NADPH + H+ <=> (S)-4-Amino-5-oxopentanoate + tRNA(Glu) + NADP+ (R04109, EC 1.2.1.70). Catalysed by glutamyl-tRNA reductase: Chy400_2802.
  (S)-4-Amino-5-oxopentanoate <=> 5-Aminolevulinate. 5-Aminolevulinate <=> (S)-4-Amino-5-oxopentanoate (R02272, EC 5.4.3.8). Catalysed by glutamate-1-semialdehyde 2,1-aminomutase: Chy400_2807, Chy400_4104.
  5-Aminolevulinate <=> Porphobilinogen. 2 5-Aminolevulinate <=> Porphobilinogen + 2 H2O (R00036, EC 4.2.1.24). Catalysed by porphobilinogen synthase: Chy400_2805.
  Porphobilinogen <=> Hydroxymethylbilane. 4 Porphobilinogen + H2O <=> Hydroxymethylbilane + 4 Ammonia (R00084, EC 2.5.1.61). Catalysed by hydroxymethylbilane synthase: Chy400_2803.
  Hydroxymethylbilane <=> Uroporphyrinogen III. Hydroxymethylbilane <=> Uroporphyrinogen III + H2O (R03165, EC 4.2.1.75). Catalysed by uroporphyrinogen-III synthase: Chy400_2804.
  Uroporphyrinogen III <=> Precorrin 2. 2 S-Adenosyl-L-methionine + Uroporphyrinogen III <=> 2 S-Adenosyl-L-homocysteine + Precorrin 2 (R03194, EC 2.1.1.107). Catalysed by uroporphyrin-III C-methyltransferase: Chy400_0743, Chy400_2771.
  Isocitrate <=> Glyoxylate. Isocitrate <=> Succinate + Glyoxylate (R00479, EC 4.1.3.1). Catalysed by isocitrate/methylisocitrate lyase: Chy400_4203.
  3-Phospho-D-glycerate <=> 3-Phosphonooxypyruvate. 3-Phospho-D-glycerate + NAD+ <=> 3-Phosphonooxypyruvate + NADH + H+ (R01513, EC 1.1.1.95). Catalysed by D-3-phosphoglycerate dehydrogenase / 2-oxoglutarate reductase: Chy400_0300.
  D-Fructose 6-phosphate <=> D-Fructose 1,6-bisphosphate. Diphosphate + D-Fructose 6-phosphate <=> Orthophosphate + D-Fructose 1,6-bisphosphate (R00764, EC 2.7.1.90). Catalysed by ATP-dependent phosphofructokinase / diphosphate-dependent phosphofructokinase: Chy400_0274.
  D-Ribose 5-phosphate <=> 5-Phospho-alpha-D-ribose 1-diphosphate. ATP + D-Ribose 5-phosphate <=> AMP + 5-Phospho-alpha-D-ribose 1-diphosphate (R01049, EC 2.7.6.1). Catalysed by ribose-phosphate pyrophosphokinase: Chy400_2367, Chy400_3888.
  Glutaryl-CoA <=> Glutaconyl-1-CoA. Glutaryl-CoA + Acceptor <=> Glutaconyl-1-CoA + Reduced acceptor (R05579, EC 1.3.99.32). Catalysed by glutaryl-CoA dehydrogenase (non-decarboxylating): Chy400_2879.
  Glutaconyl-1-CoA <=> Crotonoyl-CoA. Glutaconyl-1-CoA <=> Crotonoyl-CoA + CO2 (R03028, EC 1.3.8.6, 7.2.4.5). Catalysed by carboxybiotin decarboxylase: Chy400_3298, Chy400_3694.
  L-Serine <=> O-Acetyl-L-serine. L-Serine + Acetyl-CoA <=> O-Acetyl-L-serine + CoA (R00586, EC 2.3.1.30). Catalysed by serine O-acetyltransferase: Chy400_1781, Chy400_1992.
  Hydrogen sulfide + O-Acetyl-L-serine <=> Acetate + L-Cysteine. O-Acetyl-L-serine + Hydrogen sulfide <=> L-Cysteine + Acetate (R00897, EC 2.5.1.47). Catalysed by cysteine synthase: Chy400_1463.
  L-Serine <=> 5,10-Methylenetetrahydromethanopterin. L-Serine + 5,6,7,8-Tetrahydromethanopterin <=> 5,10-Methylenetetrahydromethanopterin + Glycine + H2O (R09099, EC 2.1.2.1). Catalysed by glycine hydroxymethyltransferase: Chy400_2744.
  2-Phospho-D-glycerate <=> 3-Phospho-D-glycerate (R01518, EC 5.4.2.11, 5.4.2.12). Catalysed by 2,3-bisphosphoglycerate-dependent phosphoglycerate mutase: Chy400_3176; 2,3-bisphosphoglycerate-independent phosphoglycerate mutase: Chy400_1252.
  alpha-D-Glucose 6-phosphate <=> beta-D-Fructose 6-phosphate (R02740, EC 5.3.1.9). Catalysed by glucose-6-phosphate isomerase: Chy400_2348.
  Homogentisate <=> 4-Maleylacetoacetate. Homogentisate + Oxygen <=> 4-Maleylacetoacetate (R02519, EC 1.13.11.5). Catalysed by homogentisate 1,2-dioxygenase: Chy400_2712.
  2,3-Dihydroxytoluene <=> 2-Hydroxy-6-keto-2,4-heptadienoate. 2,3-Dihydroxytoluene + Oxygen <=> 2-Hydroxy-6-keto-2,4-heptadienoate (R04089, EC 1.13.11.2). Catalysed by catechol 2,3-dioxygenase: Chy400_3021.
  L-Aspartate 4-semialdehyde <=> (2S,4S)-4-Hydroxy-2,3,4,5-tetrahydrodipicolinate. L-Aspartate 4-semialdehyde + Pyruvate <=> (2S,4S)-4-Hydroxy-2,3,4,5-tetrahydrodipicolinate + H2O (R10147, EC 4.3.3.7). Catalysed by 4-hydroxy-tetrahydrodipicolinate synthase: Chy400_2121.
  3-Hydroxypimeloyl-CoA <=> 3-Oxopimeloyl-CoA. 3-Hydroxypimeloyl-CoA + NAD+ <=> 3-Oxopimeloyl-CoA + NADH + H+ (R05305, EC 1.1.1.35). Catalysed by 3-hydroxyacyl-CoA dehydrogenase: Chy400_3477.
  3-Oxopimeloyl-CoA <=> Glutaryl-CoA. 3-Oxopimeloyl-CoA + CoA <=> Glutaryl-CoA + Acetyl-CoA (R05586, EC 2.3.1.16). Catalysed by acetyl-CoA acyltransferase: Chy400_3476.
  Ammonia <=> L-Glutamine. ATP + L-Glutamate + Ammonia <=> ADP + Orthophosphate + L-Glutamine (R00253, EC 6.3.1.2). Catalysed by glutamine synthetase: Chy400_0916, Chy400_1571, Chy400_3659.
  Acrylic acid <=> Acrylamide. Acrylic acid + Ammonia <=> Acrylamide + H2O (R05551, EC 3.5.1.4). Catalysed by amidase: Chy400_0639, Chy400_1737.
  3'-Phosphoadenylyl sulfate <=> Adenylyl sulfate. 3'-Phosphoadenylyl sulfate + H2O <=> Adenylyl sulfate + Orthophosphate (R00508, EC 3.1.3.7). Catalysed by bifunctional oligoribonuclease and PAP phosphatase NrnA: Chy400_3262.
  O-Succinyl-L-homoserine + Hydrogen sulfide <=> L-Homocysteine + Succinate (R01288, EC 2.5.1.48). Catalysed by cystathionine gamma-synthase: Chy400_1581, Chy400_2028.
  Hydrogen sulfide <=> Polysulfide. n Hydrogen sulfide + n Quinone <=> Polysulfide + n Hydroquinone (R10152, EC 1.8.5.4). Catalysed by sulfide:quinone oxidoreductase: Chy400_0618, Chy400_4211.
  Hydrogen sulfide <=> Sulfur. Hydrogen sulfide + NAD+ <=> Sulfur + NADH + H+ (R10419, EC 1.8.1.18). Catalysed by CoA-dependent NAD(P)H sulfur oxidoreductase: Chy400_3865.
  Hydrogen sulfide <=> Sulfur. Hydrogen sulfide + NADP+ <=> Sulfur + NADPH + H+ (R10438, EC 1.8.1.18). Catalysed by CoA-dependent NAD(P)H sulfur oxidoreductase: Chy400_3865.
  Methanethiol <=> Hydrogen sulfide. Methanethiol + Oxygen + H2O <=> Hydrogen sulfide + Formaldehyde + Hydrogen peroxide (R01851, EC 1.8.3.4). Catalysed by methanethiol oxidase: Chy400_0800.
  Thiosulfate <=> Sulfite. Thiosulfate + Cyanide ion <=> Sulfite + Thiocyanate (R01931, EC 2.8.1.1). Catalysed by thiosulfate/3-mercaptopyruvate sulfurtransferase: Chy400_2130, Chy400_3756.
  UDP-glucose <=> UDP-glucuronate. UDP-glucose + H2O + 2 NAD+ <=> UDP-glucuronate + 2 NADH + 2 H+ (R00286, EC 1.1.1.22). Catalysed by UDPglucose 6-dehydrogenase: Chy400_3087.
  O-Phospho-L-serine <=> L-Serine. O-Phospho-L-serine + H2O <=> L-Serine + Orthophosphate (R00582, EC 3.1.3.3). Catalysed by phosphoserine phosphatase: Chy400_0683.
  Ethanol <=> Acetaldehyde. Ethanol + NAD+ <=> Acetaldehyde + NADH + H+ (R00754, EC 1.1.1.1). Catalysed by alcohol dehydrogenase: Chy400_1218; alcohol dehydrogenase, propanol-preferring: Chy400_1218, Chy400_2455, Chy400_3043.
  beta-D-Glucose <=> beta-D-Glucose 6-phosphate. ATP + beta-D-Glucose <=> ADP + beta-D-Glucose 6-phosphate (R01600, EC 2.7.1.2). Catalysed by glucokinase: Chy400_3451.
  alpha-D-Glucose <=> alpha-D-Glucose 6-phosphate. ATP + alpha-D-Glucose <=> ADP + alpha-D-Glucose 6-phosphate (R01786, EC 2.7.1.2). Catalysed by glucokinase: Chy400_3451.
  D-Glucose 1-phosphate <=> alpha-D-Glucose 6-phosphate (R00959, EC 5.4.2.2). Catalysed by phosphomannomutase / phosphoglucomutase: Chy400_1648.
  Butanal <=> Butanoyl-CoA. Butanal + CoA + NAD+ <=> Butanoyl-CoA + NADH + H+ (R01172, EC 1.2.1.10). Catalysed by acetaldehyde dehydrogenase: Chy400_1472.
  Butanoyl-CoA <=> Crotonoyl-CoA. Butanoyl-CoA + FAD <=> FADH2 + Crotonoyl-CoA (R01175, EC 1.3.8.1). Catalysed by butyryl-CoA dehydrogenase: Chy400_3415.
  Benzoyl phosphate <=> Benzoate. Benzoyl phosphate + H2O <=> Benzoate + Orthophosphate (R01421, EC 3.6.1.7). Catalysed by acylphosphatase: Chy400_3874.
  L-Homoserine <=> O-Phospho-L-homoserine. ATP + L-Homoserine <=> ADP + O-Phospho-L-homoserine (R01771, EC 2.7.1.39). Catalysed by homoserine kinase type II: Chy400_3557.
  O-Phospho-L-homoserine <=> L-Threonine. O-Phospho-L-homoserine + H2O <=> L-Threonine + Orthophosphate (R01466, EC 4.2.3.1). Catalysed by threonine synthase: Chy400_2101.
  L-Threonine <=> Glycine. L-Threonine <=> Glycine + Acetaldehyde (R00751, EC 4.1.2.48). Catalysed by threonine aldolase: Chy400_2796.
  L-Homoserine <=> L-Aspartate 4-semialdehyde. L-Homoserine + NAD+ <=> L-Aspartate 4-semialdehyde + NADH + H+ (R01773, EC 1.1.1.3). Catalysed by homoserine dehydrogenase: Chy400_2076, Chy400_3600; bifunctional aspartokinase / homoserine dehydrogenase 1: Chy400_2118.
  L-Homoserine <=> L-Aspartate 4-semialdehyde. L-Homoserine + NADP+ <=> L-Aspartate 4-semialdehyde + NADPH + H+ (R01775, EC 1.1.1.3). Catalysed by homoserine dehydrogenase: Chy400_2076, Chy400_3600; bifunctional aspartokinase / homoserine dehydrogenase 1: Chy400_2118.
  L-Homoserine <=> O-Succinyl-L-homoserine. Succinyl-CoA + L-Homoserine <=> CoA + O-Succinyl-L-homoserine (R01777, EC 2.3.1.46). Catalysed by homoserine O-acetyltransferase/O-succinyltransferase: Chy400_3741.
  Androstenedione <=> Androsta-1,4-diene-3,17-dione. Androstenedione + Acceptor <=> Androsta-1,4-diene-3,17-dione + Reduced acceptor (R09884, EC 1.3.99.4). Catalysed by 3-oxosteroid 1-dehydrogenase: Chy400_0402.
  L-Rhamnose <=> L-Rhamnulose (R02437, EC 5.3.1.14). Catalysed by L-rhamnose isomerase: Chy400_2461.
  L-Rhamnulose <=> L-Rhamnulose 1-phosphate. ATP + L-Rhamnulose <=> ADP + L-Rhamnulose 1-phosphate (R03014, EC 2.7.1.5). Catalysed by rhamnulokinase: Chy400_2459.
  (S)-Lactate <=> Pyruvate. (S)-Lactate + NAD+ <=> Pyruvate + NADH + H+ (R00703, EC 1.1.1.27). Catalysed by L-lactate dehydrogenase: Chy400_1816.
  4-Hydroxyphenylacetate <=> 3,4-Dihydroxyphenylacetate. 4-Hydroxyphenylacetate + Oxygen + NADH + H+ <=> 3,4-Dihydroxyphenylacetate + NAD+ + H2O (R02698, EC 1.14.14.9). Catalysed by 4-hydroxyphenylacetate 3-monooxygenase: Chy400_1469.
  N-Succinyl-LL-2,6-diaminoheptanedioate <=> LL-2,6-Diaminoheptanedioate. N-Succinyl-LL-2,6-diaminoheptanedioate + H2O <=> Succinate + LL-2,6-Diaminoheptanedioate (R02734, EC 3.5.1.18). Catalysed by succinyl-diaminopimelate desuccinylase: Chy400_3590.
  meso-2,6-Diaminoheptanedioate <=> L-Lysine. meso-2,6-Diaminoheptanedioate <=> L-Lysine + CO2 (R00451, EC 4.1.1.20). Catalysed by diaminopimelate decarboxylase: Chy400_0622.
  L-Fuculose 1-phosphate <=> (S)-Lactaldehyde + Glycerone phosphate. L-Fuculose 1-phosphate <=> Glycerone phosphate + (S)-Lactaldehyde (R02262, EC 4.1.2.17). Catalysed by L-fuculose-phosphate aldolase: Chy400_0637.
  D-Fructose <=> D-Fructose 1-phosphate. Protein N(pi)-phospho-L-histidine + D-Fructose <=> Protein histidine + D-Fructose 1-phosphate (R03232, EC 2.7.1.202). Catalysed by fructose PTS system EIIBC or EIIC component: Chy400_0869.
  D-Allose 6-phosphate <=> D-Allulose 6-phosphate (R09030, EC 5.3.1.6). Catalysed by ribose 5-phosphate isomerase B: Chy400_3340.
  3-Hydroxy-3-(4-methylpent-3-en-1-yl)glutaryl-CoA <=> 7-Methyl-3-oxo-6-octenoyl-CoA. 3-Hydroxy-3-(4-methylpent-3-en-1-yl)glutaryl-CoA <=> 7-Methyl-3-oxo-6-octenoyl-CoA + Acetate (R08090, EC 4.1.3.4). Catalysed by hydroxymethylglutaryl-CoA lyase: Chy400_0397.
  7-Methyl-3-oxo-6-octenoyl-CoA <=> 5-Methylhex-4-enoyl-CoA + Acetyl-CoA. 7-Methyl-3-oxo-6-octenoyl-CoA + CoA <=> 5-Methylhex-4-enoyl-CoA + Acetyl-CoA (R08091, EC 2.3.1.16). Catalysed by acetyl-CoA acyltransferase: Chy400_3476.
  (2E)-5-Methylhexa-2,4-dienoyl-CoA <=> 3-Hydroxy-5-methylhex-4-enoyl-CoA. (2E)-5-Methylhexa-2,4-dienoyl-CoA + H2O <=> 3-Hydroxy-5-methylhex-4-enoyl-CoA (R08093, EC 4.2.1.17). Catalysed by enoyl-CoA hydratase: Chy400_0108.
  5-Methyl-3-oxo-4-hexenoyl-CoA <=> 3-Methylcrotonyl-CoA. 5-Methyl-3-oxo-4-hexenoyl-CoA + CoA <=> 3-Methylcrotonyl-CoA + Acetyl-CoA (R08095, EC 2.3.1.16). Catalysed by acetyl-CoA acyltransferase: Chy400_3476.
  O-Phospho-L-serine <=> 3-Phosphonooxypyruvate. O-Phospho-L-serine + 2-Oxoglutarate <=> 3-Phosphonooxypyruvate + L-Glutamate (R04173, EC 2.6.1.52). Catalysed by phosphoserine aminotransferase: Chy400_1084.
  2,3,4,5-Tetrahydrodipicolinate <=> (2S,4S)-4-Hydroxy-2,3,4,5-tetrahydrodipicolinate. 2,3,4,5-Tetrahydrodipicolinate + NAD+ + H2O <=> (2S,4S)-4-Hydroxy-2,3,4,5-tetrahydrodipicolinate + NADH + H+ (R04198, EC 1.17.1.8). Catalysed by 4-hydroxy-tetrahydrodipicolinate reductase: Chy400_1397.
  2,3,4,5-Tetrahydrodipicolinate <=> (2S,4S)-4-Hydroxy-2,3,4,5-tetrahydrodipicolinate. 2,3,4,5-Tetrahydrodipicolinate + NADP+ + H2O <=> (2S,4S)-4-Hydroxy-2,3,4,5-tetrahydrodipicolinate + NADPH + H+ (R04199, EC 1.17.1.8). Catalysed by 4-hydroxy-tetrahydrodipicolinate reductase: Chy400_1397.
  Protoanemonin <=> cis-Acetylacrylate. Protoanemonin + H2O <=> cis-Acetylacrylate (R05510, EC 3.1.1.45). Catalysed by carboxymethylenebutenolidase: Chy400_2841.
  N-Succinyl-LL-2,6-diaminoheptanedioate <=> N-Succinyl-2-L-amino-6-oxoheptanedioate. N-Succinyl-LL-2,6-diaminoheptanedioate + 2-Oxoglutarate <=> N-Succinyl-2-L-amino-6-oxoheptanedioate + L-Glutamate (R04475, EC 2.6.1.17). Catalysed by acetylornithine/N-succinyldiaminopimelate aminotransferase: Chy400_2094.
  cis-4-Carboxymethylenebut-2-en-4-olide <=> 2-Maleylacetate. cis-4-Carboxymethylenebut-2-en-4-olide + H2O <=> 2-Maleylacetate (R03893, EC 3.1.1.45). Catalysed by carboxymethylenebutenolidase: Chy400_2841.
  3-Sulfocatechol <=> 2-Hydroxymuconate. 3-Sulfocatechol + Oxygen + H2O <=> 2-Hydroxymuconate + Sulfite (R07795, EC 1.13.11.2). Catalysed by catechol 2,3-dioxygenase: Chy400_3021.
  Chloroacetic acid <=> Glycolate. Chloroacetic acid + H2O <=> Glycolate + Hydrochloric acid (R05287, EC 3.8.1.2, 3.8.1.3). Catalysed by 2-haloacid dehalogenase: Chy400_3119; haloacetate dehalogenase: Chy400_0837.
  trans-3-Chloro-2-propene-1-ol <=> trans-3-Chloroallyl aldehyde. trans-3-Chloro-2-propene-1-ol + NAD+ <=> trans-3-Chloroallyl aldehyde + NADH + H+ (R05233, EC 1.1.1.1). Catalysed by alcohol dehydrogenase: Chy400_1218; alcohol dehydrogenase, propanol-preferring: Chy400_1218, Chy400_2455, Chy400_3043.
  cis-3-Chloro-2-propene-1-ol <=> cis-3-Chloroallyl aldehyde. cis-3-Chloro-2-propene-1-ol + NAD+ <=> cis-3-Chloroallyl aldehyde + NADH + H+ (R05234, EC 1.1.1.1). Catalysed by alcohol dehydrogenase: Chy400_1218; alcohol dehydrogenase, propanol-preferring: Chy400_1218, Chy400_2455, Chy400_3043.
  3-Vinylcatechol <=> 2-Hydroxy-6-oxoocta-2,4,7-trienoate. 3-Vinylcatechol + Oxygen <=> 2-Hydroxy-6-oxoocta-2,4,7-trienoate (R05404, EC 1.13.11.2). Catalysed by catechol 2,3-dioxygenase: Chy400_3021.
  2-Hydroxy-6-oxoocta-2,4,7-trienoate <=> 2-Hydroxy-2,4-pentadienoate + Acrylic acid. 2-Hydroxy-6-oxoocta-2,4,7-trienoate + H2O <=> 2-Hydroxy-2,4-pentadienoate + Acrylic acid (R05362, EC 3.7.1.9). Catalysed by 2-hydroxymuconate-semialdehyde hydrolase: Chy400_1475.
  Benzoylacetyl-CoA <=> Benzoyl-CoA. Benzoylacetyl-CoA + CoA <=> Benzoyl-CoA + Acetyl-CoA (R05506, EC 2.3.1.16). Catalysed by acetyl-CoA acyltransferase: Chy400_3476.
  Phenylpropanoate <=> cis-3-(Carboxy-ethyl)-3,5-cyclo-hexadiene-1,2-diol. Phenylpropanoate + Oxygen + NADH + H+ <=> cis-3-(Carboxy-ethyl)-3,5-cyclo-hexadiene-1,2-diol + NAD+ (R06782, EC 1.14.12.19). Catalysed by 3-phenylpropionate/trans-cinnamate dioxygenase ferredoxin component: Chy400_3755.
  4-Chlorocatechol <=> 5-Chloro-2-hydroxymuconic semialdehyde. 4-Chlorocatechol + Oxygen <=> 5-Chloro-2-hydroxymuconic semialdehyde (R05406, EC 1.13.11.2). Catalysed by catechol 2,3-dioxygenase: Chy400_3021.
  cis-2-Chloro-4-carboxymethylenebut-2-en-1,4-olide <=> 2-Chloromaleylacetate. cis-2-Chloro-4-carboxymethylenebut-2-en-1,4-olide + H2O <=> 2-Chloromaleylacetate (R05511, EC 3.1.1.45). Catalysed by carboxymethylenebutenolidase: Chy400_2841.
  trans-4-Carboxymethylenebut-2-en-4-olide <=> 2-Maleylacetate. trans-4-Carboxymethylenebut-2-en-4-olide + H2O <=> 2-Maleylacetate (R06838, EC 3.1.1.45). Catalysed by carboxymethylenebutenolidase: Chy400_2841.
  Ferulate <=> Feruloyl-CoA. Ferulate + CoA + ATP <=> Feruloyl-CoA + Products of ATP breakdown (R05744, EC 6.2.1.34). Catalysed by trans-feruloyl-CoA synthase: Chy400_3915.
  2,5-Dichloro-carboxymethylenebut-2-en-4-olide <=> 2,5-Dichloro-4-oxohex-2-enedioate. 2,5-Dichloro-carboxymethylenebut-2-en-4-olide + H2O <=> 2,5-Dichloro-4-oxohex-2-enedioate (R06835, EC 3.1.1.45). Catalysed by carboxymethylenebutenolidase: Chy400_2841.
  1-Hydroxymethylnaphthalene <=> 1-Naphthaldehyde. 1-Hydroxymethylnaphthalene + NAD+ <=> 1-Naphthaldehyde + NADH + H+ (R06917, EC 1.1.1.1). Catalysed by alcohol dehydrogenase: Chy400_1218; alcohol dehydrogenase, propanol-preferring: Chy400_1218, Chy400_2455, Chy400_3043.
  (2-Naphthyl)methanol <=> 2-Naphthaldehyde. (2-Naphthyl)methanol + NAD+ <=> 2-Naphthaldehyde + NADH + H+ (R06927, EC 1.1.1.1). Catalysed by alcohol dehydrogenase: Chy400_1218; alcohol dehydrogenase, propanol-preferring: Chy400_1218, Chy400_2455, Chy400_3043.
  2-Phenylacetamide <=> Phenylacetic acid. 2-Phenylacetamide + H2O <=> Phenylacetic acid + Ammonia (R02540, EC 3.5.1.4). Catalysed by amidase: Chy400_0639, Chy400_1737.
  Benzamide <=> Benzoate. Benzamide + H2O <=> Benzoate + Ammonia (R05590, EC 3.5.1.4). Catalysed by amidase: Chy400_0639, Chy400_1737.
  2,4-Diamino-6-nitrotoluene <=> 2,4-Diamino-6-hydroxylaminotoluene (R08034, EC 1.12.99.6). Catalysed by uptake hydrogenase small subunit: Chy400_2996; uptake hydrogenase large subunit: Chy400_2995.
  5-Fluoromuconolactone <=> 2-Maleylacetate. 5-Fluoromuconolactone + H2O <=> 2-Maleylacetate + Hydrofluoric acid (R08120, EC 3.1.1.45). Catalysed by carboxymethylenebutenolidase: Chy400_2841.
  4-Fluoromuconolactone <=> 2-Maleylacetate. 4-Fluoromuconolactone + H2O <=> 2-Maleylacetate + Hydrofluoric acid (R08121, EC 3.1.1.45). Catalysed by carboxymethylenebutenolidase: Chy400_2841.
  2,3,5-Trichlorodienelactone <=> 2,3,5-Trichloromaleylacetate. 2,3,5-Trichlorodienelactone + H2O <=> 2,3,5-Trichloromaleylacetate (R09136, EC 3.1.1.45). Catalysed by carboxymethylenebutenolidase: Chy400_2841.
  3-Chloro-2-methyldienelactone <=> 3-Chloro-2-methylmaleylacetate. 3-Chloro-2-methyldienelactone + H2O <=> 3-Chloro-2-methylmaleylacetate (R09220, EC 3.1.1.45). Catalysed by carboxymethylenebutenolidase: Chy400_2841.
  2-Chloro-5-methyl-cis-dienelactone <=> 2-Chloro-5-methylmaleylacetate. 2-Chloro-5-methyl-cis-dienelactone + H2O <=> 2-Chloro-5-methylmaleylacetate (R09222, EC 3.1.1.45). Catalysed by carboxymethylenebutenolidase: Chy400_2841.
  3,24-Dioxocholest-4-en-26-oyl-CoA <=> 3-Oxochol-4-en-24-oyl-CoA. 3,24-Dioxocholest-4-en-26-oyl-CoA + CoA <=> 3-Oxochol-4-en-24-oyl-CoA + Propanoyl-CoA (R13467, EC 2.3.1.16). Catalysed by acetyl-CoA acyltransferase: Chy400_3476.
  3,22-Dioxochol-4-en-24-oyl-CoA <=> 3-Oxopregnene-20-carboxyl-CoA. 3,22-Dioxochol-4-en-24-oyl-CoA + CoA <=> 3-Oxopregnene-20-carboxyl-CoA + Acetyl-CoA (R13471, EC 2.3.1.16). Catalysed by acetyl-CoA acyltransferase: Chy400_3476.
  3-[(3aS,4S,5R,7aS)-5-Hydroxy-7a-methyl-1-oxooctahydro-1H-inden-4-yl]-3-oxopropanoyl-CoA <=> (3aS,4S,5R,7aS)-5-Hydroxy-7a-methyl-1-oxooctahydro-1H-indene-4-carboxyl-CoA + Acetyl-CoA. 3-[(3aS,4S,5R,7aS)-5-Hydroxy-7a-methyl-1-oxooctahydro-1H-inden-4-yl]-3-oxopropanoyl-CoA + CoA <=> (3aS,4S,5R,7aS)-5-Hydroxy-7a-methyl-1-oxooctahydro-1H-indene-4-carboxyl-CoA + Acetyl-CoA (R13479, EC 2.3.1.16). Catalysed by acetyl-CoA acyltransferase: Chy400_3476.
  9-Carboxy-6-methyl-3,7-dioxononanoyl-CoA <=> 7-Carboxy-4-methyl-5-oxoheptanoyl-CoA. 9-Carboxy-6-methyl-3,7-dioxononanoyl-CoA + CoA <=> 7-Carboxy-4-methyl-5-oxoheptanoyl-CoA + Acetyl-CoA (R13483, EC 2.3.1.16). Catalysed by acetyl-CoA acyltransferase: Chy400_3476.

Other genes on the map:
  Chy400_0632: L-carnitine dehydratase/bile acid-inducible protein F [K01796; EC 5.1.99.4]
  Chy400_1445: Cupin 2 conserved barrel domain protein [K26933; EC 4.2.99.25]

Name of this pathway: Microbial metabolism in diverse environments - Chloroflexus aurantiacus Y-400-fl
KEGG pathway chl01120

Modules complete in this genome:
  Pentose phosphate pathway (Pentose phosphate cycle) (M00004)
  Pentose phosphate pathway, oxidative phase, glucose-6P => ribulose-5P (M00006)
  Pentose phosphate pathway, non-oxidative phase, fructose-6P => ribose-5P (M00007)
  3-Hydroxypropionate bi-cycle (M00376)
  Assimilatory sulfate reduction, sulfate => H2S (M00176)
  Catechol meta-cleavage, catechol => acetyl-CoA / 4-methylcatechol => propanoyl-CoA (M00569)
  CAM (Crassulacean acid metabolism), dark (M00168)
  Sulfur reduction, sulfur => sulfide (M00986)

Related pathways:
  Glycolysis / Gluconeogenesis; Citrate cycle (TCA cycle); Pentose phosphate pathway; Fructose and mannose metabolism; Ascorbate and aldarate metabolism; Purine metabolism; Glycine, serine and threonine metabolism; Lysine biosynthesis; Lysine degradation; Tyrosine metabolism; Phenylalanine metabolism; Chlorocyclohexane and chlorobenzene degradation; Benzoate degradation; Fluorobenzoate degradation; Phosphonate and phosphinate metabolism; Inositol phosphate metabolism; Pyruvate metabolism; Dioxin degradation; Xylene degradation; Toluene degradation; Chloroalkane and chloroalkene degradation; Naphthalene degradation; Aminobenzoate degradation; Glyoxylate and dicarboxylate metabolism; Styrene degradation; Methane metabolism; Carbon fixation by Calvin cycle; Other carbon fixation pathways; Vitamin B6 metabolism; Nicotinate and nicotinamide metabolism; Pinene, camphor and geraniol degradation; Nitrogen metabolism; Sulfur metabolism
